Degradation of aromatic compounds - Helicobacter pylori 51
KEGG pathway hpd01220
Organism: Helicobacter pylori 51 (Prokaryotes > Bacteria > Campylobacterota > Helicobacter)
Derived from the reference map by orthology, which does not show that the pathway is active here.
Class: Pathway map

Reactions:
  2-Hydroxymuconate <=> gamma-Oxalocrotonate (R03966, EC 5.3.2.6). Catalysed by 4-oxalocrotonate tautomerase: dmpI (KHP_0862).
  2-Hydroxy-5-methyl-cis,cis-muconate <=> 2-Oxo-5-methyl-cis-muconate (R05389, EC 5.3.2.6). Catalysed by 4-oxalocrotonate tautomerase: dmpI.
  Phenol => 4-Hydroxybenzoate. 4-Hydroxybenzoate <=> Phenol + CO2 (R01238, EC 4.1.1.61). Catalysed by flavin prenyltransferase: paaD (KHP_1327).
